BR_LR_Cellulose (itsamit/BovineGut): Valine, leucine and isoleucine degradation
Organism: an organism or community that the file does not name
7 reactions and 3 genes.
The model file names no subsystems; reactions are grouped by the subsystem or pathway that their identifiers have in BiGG, VMH, KEGG or MetaCyc, so a group may be only a fragment of its pathway.

1. L-Isoleucine:2-oxoglutarate aminotransferase (rxn01575_c0br), EC 2.6.1.42
   L-Isoleucine + 2-Oxoglutarate ⇌ 3MOP + L-Glutamate  (c0br)
   Genes: fig|6666666.1104739.peg.220

2. L-Valine:2-oxoglutarate aminotransferase (rxn00903_c0br), EC 2.6.1.42, 2.6.1.6
   2-Oxoglutarate + L-Valine ⇌ L-Glutamate + 3-Methyl-2-oxobutanoate  (c0br)
   Genes: fig|6666666.1104739.peg.220

3. L-Leucine:2-oxoglutarate aminotransferase (rxn00806_c0br), EC 2.6.1.42, 2.6.1.6, 2.6.1.67
   2-Oxoglutarate + L-Leucine ⇌ L-Glutamate + 4MOP  (c0br)
   Genes: fig|6666666.1104739.peg.220

4. Methylmalonyl CoA epimerase (rxn01996_c0br), EC 5.1.99.1
   L-methylmalonyl-CoA ⇌ D-methylmalonyl-CoA  (c0br)
   Genes: fig|6666666.1104739.peg.1372

5. L-Isoleucine:2-oxoglutarate aminotransferase (rxn01575_c0lr), EC 2.6.1.42
   L-Isoleucine + 2-Oxoglutarate ⇌ 3MOP + L-Glutamate  (c0lr)
   Genes: fig|6666666.1104740.peg.1721

6. L-Valine:2-oxoglutarate aminotransferase (rxn00903_c0lr), EC 2.6.1.42, 2.6.1.6
   L-Valine + 2-Oxoglutarate ⇌ 3-Methyl-2-oxobutanoate + L-Glutamate  (c0lr)
   Genes: fig|6666666.1104740.peg.1721

7. L-Leucine:2-oxoglutarate aminotransferase (rxn00806_c0lr), EC 2.6.1.42, 2.6.1.6, 2.6.1.67
   2-Oxoglutarate + L-Leucine ⇌ 4MOP + L-Glutamate  (c0lr)
   Genes: fig|6666666.1104740.peg.1721